Integrated stress response (ISR) signaling pathway - Rhodococcus erythropolis PR4
KEGG pathway rer04156
Organism: Rhodococcus erythropolis PR4 (Prokaryotes > Bacteria > Actinomycetota > Rhodococcus)
The steps and any description are KEGG's general ones. This genome's genes are matched to them by orthology.
Class: Cellular Processes > Cell growth and death

[Genes]
- htpG (RER_50170): chaperone protein HtpG [K04079]
- RER_t0150: tRNA-Met [K14230]
- RER_t0170: tRNA-Met [K14230]
- RER_t0340: tRNA-Met [K14230]
- RER_t0540: tRNA-Met [K14230]
- dnaK (RER_13510): chaperone protein DnaK [K04043]
- groEL (RER_15260): 60 kDa chaperonin [K04077; EC 5.6.1.7]
- groEL (RER_19240): 60 kDa chaperonin [K04077; EC 5.6.1.7]
